One subsystem of EMBL GEMs Coprococcus comes ATCC 27758, a genome-scale metabolic model of Coprococcus comes ATCC 27758: 6 reactions and 2 genes.
The model file names no subsystems; reactions are grouped by the subsystem or pathway that their identifiers have in BiGG, VMH, KEGG or MetaCyc, so a group may be only a fragment of its pathway.

reaction | equation | compartment | EC | gene rule | PMID
Carboxyspermidine dehydrogenase | L-Aspartate 4-semialdehyde + H+ + NADPH + Putrescine → H2O + NADP+ + Carboxyspermidine | cytosol | 1.5.1.43 | WP_008368765.1 | -
Carboxynorspermidine decarboxylase | H+ + Carboxyspermidine → CO2 + Spermidine | cytosol | 4.1.1.96 | - | -
Phenylacetate-CoA ligase (indoleacetate) | ATP + CoA + Indole 3 acetate → AMP + Diphosphate + S-2-(indol-3-yl)acetyl-CoA | cytosol | - | - | -
Pyridoxal-5-phosphate synthase | Glyceraldehyde 3-phosphate + L-Glutamine + Alpha-D-Ribose 5-phosphate → L-Glutamate + H+ + 3 H2O + Phosphate + Pyridoxal 5'-phosphate | cytosol | - | - | -
Ornithine transacetylase | N2-Acetyl-L-ornithine + L-Glutamate ⇌ N-Acetyl-L-glutamate + Ornithine | cytosol | 2.3.1.35 | NQ556_RS13810 | -
Phosphoserine:homoserine phosphotransferase | L-Homoserine + O-Phospho-L-serine → O-Phospho-L-homoserine + L-Serine | cytosol | - | - | -

Genes: WP_008368765.1, NQ556_RS13810

Subsystem: Amino Acid Metabolism